Purine and Pyrimidine Biosynthesis in an organism or community that the file does not name
Subsystem of carveme_model (C-CoMP-STC/GEM-mit1002), a genome-scale metabolic model of an organism or community that the file does not name. It holds 22 reactions and 10 genes.
The model file names no subsystems; reactions are grouped by the subsystem or pathway that their identifiers have in BiGG, VMH, KEGG or MetaCyc, so a group may be only a fragment of its pathway.

- 5-amino-1-(5-phospho-D-ribosyl)imidazole-4-carboxylate ⇌ 5-phosphoribosyl-5-carboxyaminoimidazole in the cytosol. Phosphoribosylaminoimidazole carboxylase (mutase rxn) (EC 5.4.99.18), encoded by anvio_prot_seqs_505.
- ATP + L-Glutamine + H2O + UTP → ADP + CTP + L-Glutamate + 2 H+ + Phosphate in the cytosol. CTP synthase (glutamine) (EC 6.3.4.2), encoded by anvio_prot_seqs_928.
- (S)-Dihydroorotate + Ubiquinone-8 → Orotate + Ubiquinol-8 in the cytosol. Dihydoorotic acid dehydrogenase (quinone8), encoded by anvio_prot_seqs_1954.
- Orotidine 5'-phosphate + Diphosphate ⇌ Orotate + 5-Phospho-alpha-D-ribose 1-diphosphate in the cytosol. Orotate phosphoribosyltransferase (EC 2.4.2.10), no gene assigned.
- L-Glutamine + H2O + 5-Phospho-alpha-D-ribose 1-diphosphate → L-Glutamate + Diphosphate + 5-Phospho-beta-D-ribosylamine in the cytosol. Glutamine phosphoribosyldiphosphate amidotransferase (EC 2.4.2.14), encoded by anvio_prot_seqs_2439.
- ATP + Glycine + 5-Phospho-beta-D-ribosylamine ⇌ ADP + N1-(5-Phospho-D-ribosyl)glycinamide + H+ + Phosphate in the cytosol. Phosphoribosylglycinamide synthase (EC 6.3.4.13), encoded by anvio_prot_seqs_3840.
- ATP + Formate + N1-(5-Phospho-D-ribosyl)glycinamide → ADP + N2-Formyl-N1-(5-phospho-D-ribosyl)glycinamide + H+ + Phosphate in the cytosol. GAR transformylase-T (EC 2.1.2.-), no gene assigned.
- (S)-Dihydroorotate + Menaquinone 8 → Menaquinol 8 + Orotate in the cytosol. Dihydroorotic acid (menaquinone-8), encoded by anvio_prot_seqs_1954.
- (S)-Dihydroorotate + H2O ⇌ N-Carbamoyl-L-aspartate + H+ in the cytosol. Dihydroorotase (EC 3.5.2.3), encoded by anvio_prot_seqs_3628.
- H2O + IMP ⇌ 5-Formamido-1-(5-phospho-D-ribosyl)imidazole-4-carboxamide in the cytosol. IMP cyclohydrolase (EC 2.1.2.3, 3.5.4.10), encoded by anvio_prot_seqs_3838.
- 10-Formyltetrahydrofolate + 5-Amino-1-(5-Phospho-D-ribosyl)imidazole-4-carboxamide ⇌ 5-Formamido-1-(5-phospho-D-ribosyl)imidazole-4-carboxamide + 5,6,7,8-Tetrahydrofolate in the cytosol. Phosphoribosylaminoimidazolecarboxamide formyltransferase (EC 2.1.2.3), encoded by anvio_prot_seqs_3838.
- H2O + IMP + NAD+ → H+ + NADH + Xanthosine 5'-phosphate in the cytosol. IMP dehydrogenase (EC 1.1.1.205), no gene assigned.
- ATP + L-Glutamine + H2O + Xanthosine 5'-phosphate → AMP + L-Glutamate + GMP + 2 H+ + Diphosphate in the cytosol. GMP synthase (EC 6.3.5.2), encoded by anvio_prot_seqs_2680.
- DATP + GMP ⇌ DADP + GDP in the cytosol. Guanylate kinase  GMPdATP (EC 2.7.4.8), no gene assigned.
- ATP + 2-(Formamido)-N1-(5-phospho-D-ribosyl)acetamidine → ADP + 5-amino-1-(5-phospho-D-ribosyl)imidazole + H+ + Phosphate in the cytosol. Phosphoribosylaminoimidazole synthase (EC 6.3.3.1), no gene assigned.
- 5-amino-1-(5-phospho-D-ribosyl)imidazole + ATP + Bicarbonate → 5-phosphoribosyl-5-carboxyaminoimidazole + ADP + H+ + Phosphate in the cytosol. Phosphoribosylaminoimidazole carboxylase (EC 6.3.4.18), encoded by anvio_prot_seqs_506.
- 5-amino-1-(5-phospho-D-ribosyl)imidazole-4-carboxylate + L-Aspartate + ATP → (S)-2-[5-Amino-1-(5-phospho-D-ribosyl)imidazole-4-carboxamido]succinate + ADP + H+ + Phosphate in the cytosol. Phosphoribosylaminoimidazolesuccinocarboxamide synthase (EC 6.3.2.6), encoded by anvio_prot_seqs_2120.
- (S)-2-[5-Amino-1-(5-phospho-D-ribosyl)imidazole-4-carboxamido]succinate ⇌ 5-Amino-1-(5-Phospho-D-ribosyl)imidazole-4-carboxamide + Fumarate in the cytosol. Adenylosuccinate lyase (EC 4.3.2.2), no gene assigned.
- N6-(1,2-Dicarboxyethyl)-AMP ⇌ AMP + Fumarate in the cytosol. Adenylsuccinate lyase (EC 4.3.2.2), no gene assigned.
- L-Aspartate + GTP + IMP → N6-(1,2-Dicarboxyethyl)-AMP + GDP + 2 H+ + Phosphate in the cytosol. Adenylosuccinate synthase (EC 6.3.4.4), no gene assigned.
- H+ + Orotidine 5'-phosphate → CO2 + UMP in the cytosol. Orotidine-5'-phosphate decarboxylase (EC 4.1.1.23), no gene assigned.
- H2O + NAD+ + Uracil ⇌ Barbiturate + H+ + NADH in the cytosol. MNXR70450, no gene assigned.